Pyruvate metabolism in Ligilactobacillus aviarius
Subsystem of Lactobacillus aviarius strain UMNLAv9 (Tjmoutinho/Lactobacillus), a genome-scale metabolic model of Ligilactobacillus aviarius. It holds 8 reactions and 8 genes.
The model file names no subsystems; reactions are grouped by the subsystem or pathway that their identifiers have in BiGG, VMH, KEGG or MetaCyc, so a group may be only a fragment of its pathway.

reaction | equation | compartment | EC | gene rule | PMID
rxn00146_c: (R)-Lactate:ferricytochrome-c 2-oxidoreductase | 2 Cytochrome c3+ + D-Lactate <=> Pyruvate + 2 H+ + 2 Cytochrome c2+ | cytosol | 1.1.2.4 | 1606__SBML_DOT3SBML_DOT__peg_._204 or 1606__SBML_DOT3SBML_DOT__peg_._700 | -
rxn00500_c: (R)-Lactate:NAD+ oxidoreductase | NAD + D-Lactate <=> NADH + Pyruvate + H+ | cytosol | 1.1.1.28 | (1606__SBML_DOT3SBML_DOT__peg_._204 or 1606__SBML_DOT3SBML_DOT__peg_._700) or (1606__SBML_DOT3SBML_DOT__peg_._204 or 1606__SBML_DOT3SBML_DOT__peg_._700) | -
rxn00145_c: (S)-Lactate:ferricytochrome-c 2-oxidoreductase | 2 Cytochrome c3+ + L-Lactate <=> Pyruvate + 2 H+ + 2 Cytochrome c2+ | cytosol | 1.1.2.3 | 1606__SBML_DOT3SBML_DOT__peg_._145 | -
rxn00157_c: Acetyl-CoA:formate C-acetyltransferase | Acetyl-CoA + Formate <=> CoA + Pyruvate | cytosol | 2.3.1.54 | 1606__SBML_DOT3SBML_DOT__peg_._119 | -
rxn00162_c: oxaloacetate carboxy-lyase (pyruvate-forming) | Oxaloacetate + H+ => CO2 + Pyruvate | cytosol | 1.1.1.38, 1.1.1.40, 4.1.1.112 | 1606__SBML_DOT3SBML_DOT__peg_._717 | -
rxn00159_c: (S)-malate:NAD+ oxidoreductase (decarboxylating) | NAD + L-Malate => NADH + CO2 + Pyruvate | cytosol | 1.1.1.38, 1.1.1.39 | 1606__SBML_DOT3SBML_DOT__peg_._560 | -
rxn00230_c: diphosphate:acetate phosphotransferase | PPi + Acetate <=> Phosphate + Acetylphosphate | cytosol | 2.7.2.12 | 1606__SBML_DOT3SBML_DOT__peg_._1490 | -
rxn00161_c: (S)-Malate:NADP+ oxidoreductase(oxaloacetate-decarboxylating) | NADP + L-Malate => NADPH + CO2 + Pyruvate | cytosol | 1.1.1.40 | 1606__SBML_DOT3SBML_DOT__peg_._1470 | -

Genes: 1606__SBML_DOT3SBML_DOT__peg_._204, 1606__SBML_DOT3SBML_DOT__peg_._700, 1606__SBML_DOT3SBML_DOT__peg_._717, 1606__SBML_DOT3SBML_DOT__peg_._145, 1606__SBML_DOT3SBML_DOT__peg_._560, 1606__SBML_DOT3SBML_DOT__peg_._1490, 1606__SBML_DOT3SBML_DOT__peg_._1470, 1606__SBML_DOT3SBML_DOT__peg_._119